Sulfur Metabolism (Butanesulfonate) (SMP0439186)

Organism: Bacteroides sp. 2_1_33B
Category: Metabolite Pathway / Metabolic
Propagated by homology from SMP0000940

Summary:
The sulfur metabolism pathway starts in three possible ways. The first is the uptake of sulfate through an active transport reaction via a sulfate transport system containing an ATP-binding protein which hydrolyses ATP. Sulfate is converted by the sulfate adenylyltransferase enzymatic complex to adenosine phosphosulfate through the addition of adenine from a molecule of ATP, along with one phosphate group. Adenosine phosphosulfate is further converted to phoaphoadenosine phosphosulfate through an ATP hydrolysis and dehydrogenation reaction by the adenylyl-sulfate kinase. Phoaphoadenosine phosphosulfate is finally dehydrogenated and converted to sulfite by phosphoadenosine phosphosulfate reductase. This reaction requires magnesium, and adenosine 3',5'-diphosphate is the bi-product. A thioredoxin is also oxidized. Sulfite can also be produced from the dehydrogenation of cyanide along with the conversion of thiosulfate to thiocyanate by the thiosulfate sulfurtransferase enzymatic complex. Sulfite next undergoes a series of reactions that lead to the production of pyruvic acid, which is a precursor for pathways such as gluconeogenesis. The first reaction in this series is the conversion of sulfite to hydrogen sulfide through hygrogenation and the deoxygenation of sulfite to form a water molecule. The reaction is catalyzed by the sulfite reductase [NADPH] flavoprotein alpha and beta components. Siroheme, 4Fe-4S, flavin mononucleotide, and FAD function as cofactors or prosthetic groups. Hydrogen sulfide next undergoes dehydrogenation in a reversible reaction to form L-Cysteine and acetic acid, via the cysteine synthase complex and the coenzyme pyridoxal 5'-phosphate. L-Cysteine is dehydrogenated and converted to 2-aminoacrylic acid (a bronsted acid) and hydrogen sulfide(which may be reused) by a larger enzymatic complex composed of cysteine synthase A/B, protein malY, cystathionine-β-lyase, and tryptophanase, along with the coenzyme pyridoxal 5'-phosphate. 2-aminoacrylic acid isomerizes to 2-iminopropanoate, which along with a water molecule and a hydrogen ion is lastly converted to pyruvic acid and ammonium in a spontaneous fashion. The second possible initial starting point for sulfur metabolism is the import of taurine(an alternate sulfur source) into the cytoplasm via the taurine ABC transporter complex. Taurine, oxoglutaric acid, and oxygen are converted to sulfite by the alpha-ketoglutarate-dependent taurine dioxygenase. Carbon dioxide, succinic acid, and aminoacetaldehyde are bi-products of this reaction. Sulfite next enters pyruvic acid synthesis as already described. The third variant of sulfur metabolism starts with the import of an alkyl sulfate, in this case 1-butanesulfonate, into the cytoplasm via an aliphatic sulfonate ABC transporter complex which hydrolyses ATP. 1-butanesulfonate is dehydrogenated and along with oxygen is converted to sulfite and betaine aldehyde by the FMNH2-dependent alkanesulfonate monooxygenase enzyme. Water and flavin mononucleotide(which is used in a subsequent reaction as a prosthetic group) are also produced. Sulfite is next converted to pyruvic acid by the process already described.